O-glycan degradation in Salmonella enterica subsp enterica serovar Montevideo str 19N
Subsystem of AGORA2 Salmonella enterica subsp enterica serovar Montevideo str 19N, a genome-scale metabolic model of Salmonella enterica subsp enterica serovar Montevideo str 19N, version 2.01. It holds 5 reactions and 4 genes.

1. GD1b synthase
   CMP-N-acetyl-beta-neuraminate(2-) + ganglioside GM1 <=> CMP + GD1b + proton  (cytosol)
   Genes: SEEM19N_RS05545 or WP_000348074.1

2. GD2 synthase
   N-Acetyl-D-galactosaminyl-1,4-beta-N-acetylneuraminyl-2,3-alpha-D- galactosyl-1,4-beta-D-glucosylceramide + CMP-N-acetyl-beta-neuraminate(2-) <=> CMP + GD2 + proton  (cytosol)
   Genes: WP_000348074.1 or SEEM19N_RS05545

3. GQ1 synthase
   CMP-N-acetyl-beta-neuraminate(2-) + GT1a <=> CMP + GQ1 + proton  (cytosol)
   Genes: WP_000348074.1 or SEEM19N_RS05545

4. GT1b synthase
   CMP-N-acetyl-beta-neuraminate(2-) + N-acetylneuraminosyl-D-galactosyl-N-acetyl-D-galactosaminyl-(N-acetylneuraminosyl)-D-galactosyl-D-glucosylceramide dianion <=> CMP + GT1b + proton  (cytosol)
   Genes: SEEM19N_RS05545 or WP_000348074.1

5. Sialidase, Cytosol (Neu2)
   GT1b + Water => N-acetylneuraminate + GD1b  (cytosol)
   Genes: WP_000871554.1 or SEEM19N_RS02475